Reactions with no subsystem in Peptoniphilus timonensis JC401
Subsystem of AGORA 1.03 Peptoniphilus timonensis JC401, a genome-scale metabolic model of Peptoniphilus timonensis JC401. It holds 1 reaction.

- 0.0079397 10-Formyltetrahydrofolate + 0.0079397 2-Demethylmenaquinone 8 + 0.0079397 5-Methyltetrahydrofolate + 0.0079397 acyl carrier protein + 0.0018061 Peptidoglycan polymer (n subunits) + 0.0079397 Adenosylcobalamin + 0.0018061 Anteisoheptadecanoyllipoteichoic acid (n=24), linked, unsubstituted + 0.0018061 Anteisoheptadecanoyllipoteichoic acid (n=24), linked, N-acetyl-D-glucosamine + 0.0018061 Anteisoheptadecanoyllipoteichoic acid (n=24), linked, D-alanine substituted + 0.0018061 Anteisoheptadecanoyllipoteichoic acid (n=24), linked, glucose substituted + 0.26756 L-alanine + 0.0079397 S-Adenosyl-L-methionine + 0.1934 L-argininium(1+) + 0.14833 L-asparagine + 0.14833 L-aspartate(1-) + 41.2914 ATP + 0.0079397 calcium(2+) + 0.0079397 Chloride + 0.0085871 cardiolipin (tetraoctadecanoyl, n-C18:0) + 0.0085871 cardiolipin (14-methyl-hexadecanoyl, anteiso-C17) + 0.0085871 cardiolipin (15-methyl-hexadecanoyl, iso-C17) + 0.0079397 CoA + 0.0079397 Co2+ + 0.026124 CTP + 0.0079397 Cu2+ + 0.056954 L-cysteine + 0.018633 dATP + 0.0082455 dCTP + 0.0082455 dGTP + DNA replication + 0.018633 dTTP + 0.0079397 FAD + 0.0079397 Fe2+ + 0.0079397 Fe3+ + 0.26101 L-glutamine + 0.26101 L-glutamate(1-) + 0.40933 Glycine + 0.0018061 glycerol teichoic acid (n=45), linked, unsubstituted + 0.0018061 glycerol teichoic acid (n=45), linked, D-ala substituted + 0.0018061 glycerol teichoic acid (n=45), linked, glucose substituted + 0.0079397 Reduced glutathione + 0.042403 GTP + 41.257 H+ + 0.081948 L-histidine + 0.0018061 Isoheptadecanoyllipoteichoic acid (n=24), linked, unsubstituted + 0.0018061 Isoheptadecanoyllipoteichoic acid (n=24), linked, N-acetyl-D-glucosamine + 0.0018061 Isoheptadecanoyllipoteichoic acid (n=24), linked, D-alanine substituted + 0.0018061 Isoheptadecanoyllipoteichoic acid (n=24), linked, glucose substituted + 0.27043 L-isoleucine + 0.0079397 potassium + 0.34746 L-leucine + 0.3237 L-lysinium(1+) + 0.1135 L-methionine + 0.0079397 magnesium + 0.0079397 Mn2+ + 0.0079397 Menaquinone 8 + 0.0079397 NAD+ + 0.0079397 NADP+ + 0.0085871 phosphatidylethanolamine (dioctadecanoyl, n-C18:0) + 0.0085871 Phosphatidylethanolamine (14-methyl-hexadecanoyl, anteiso-C17) + 0.0085871 Phosphatidylethanolamine (15-methyl-hexadecanoyl, iso-C17) + 0.0085871 Phosphatidylglycerol (dioctadecanoyl, n-C18:0) + 0.0085871 Phosphatidylglycerol (14-methyl-hexadecanoyl, anteiso-C17) + 0.0085871 Phosphatidylglycerol (15-methyl-hexadecanoyl, iso-C17) + 0.17619 L-phenylalanine + 0.0079397 Protoheme + 0.16103 L-proline + Protein biosynthesis + 0.0079397 Putrescine + 0.0079397 Pyridoxal 5-phosphate + 0.0079397 Ubiquinone-8 + 0.0079397 Riboflavin + RNA transcription + 0.21675 L-serine + 0.0079397 Siroheme + 0.0079397 sulfate + 0.0079397 Spermidine + 0.0018061 Stearoyllipoteichoic acid (n=24), linked, unsubstituted + 0.0018061 Stearoyllipoteichoic acid (n=24), linked, N-acetyl-D-glucosamine + 0.0018061 Stearoyllipoteichoic acid (n=24), linked, D-alanine substituted + 0.0018061 Stearoyllipoteichoic acid (n=24), linked, glucose substituted + 0.0018061 minor teichoic acid (acetylgalactosamine glucose phosphate, n=30) + 0.0079397 5,6,7,8-Tetrahydrofolate + 0.0079397 Thiamine diphosphate + 0.18684 L-threonine + 0.054496 L-tryptophan + 0.11104 L-tyrosine + 0.0018061 Undecaprenyl diphosphate + 0.028225 UTP + 0.30772 L-valine + 0.0079397 Zinc => 0.0072242 Peptidoglycan polymer (n-1 subunits) + 41.257 ADP + 0.0079397 apoprotein + Produced biomass + 0.0079397 Cobinamide + 0.0079397 5,6-Dimethylbenzimidazole + 45.354 H2O + 41.2491 phosphate + 0.1849 Diphosphate in the cytosol. biomass025, no gene assigned.